Reactions with no subsystem in [Clostridium] sp. CAG:628 (metagenomic species pangenome msp_1138) (part 1 of 2)
Subsystem of Gut microbiome atlas model msp_1138, a genome-scale metabolic model of [Clostridium] sp. CAG:628 (metagenomic species pangenome msp_1138). It holds 309 reactions.

- H2O2 + 2 H+ + 2 Cytochrome c2+ → 2 H2O + 2 Cytochrome c3+ in the cytosol. Ferrocytochrome-c:hydrogen-peroxide oxidoreductase (EC 1.11.1.5), no gene assigned.
- Phosphate + PPi → H2O + Triphosphate in the cytosol. Triphosphate phosphohydrolase (EC 3.6.1.25, 3.6.1.1), no gene assigned.
- AMP + H+ + Triphosphate ⇌ ADP + PPi in the cytosol. adenylate kinase (Inorganic triphosphate) (EC 2.7.4.3), no gene assigned.
- D-mannose-6-phosphate ⇌ D-fructose-6-phosphate in the cytosol. D-Mannose-6-phosphate ketol-isomerase (EC 5.3.1.8), no gene assigned.
- Inositol 1-phosphate ⇌ D-glucose-6-phosphate in the cytosol. 1L-myo-Inositol-1-phosphate lyase (isomerizing) (EC 5.5.1.4), no gene assigned.
- H2O + Arylsulfate → Sulfate + H+ + Phenol in the cytosol. Phenol sulfate sulfohydrolase (EC 3.1.6.1), no gene assigned.
- 54.613 H2O + 59.98 ATP + 0.001787 NAD + 4.5e-05 NADH + 0.000335 NADPH + 0.000112 NADP + 0.000168 CoA + 0.01128 NH3 + 0.000223 FAD + 0.000223 Pyridoxal phosphate + 0.000223 S-Adenosyl-L-methionine + 0.000279 Acetyl-CoA + 0.2557 L-Glutamate + 0.000223 Heme + 0.003008 Mn2+ + 0.5953 Glycine + 0.003008 Zn2+ + 0.4991 L-Alanine + 0.2091 GTP + 0.3334 L-Lysine + 0.2342 L-Aspartate + 0.000223 GSH + 0.00376 Sulfate + 0.2874 L-Arginine + 0.1298 CTP + 0.2557 L-Glutamine + 0.2097 L-Serine + 0.000223 TPP + 0.003008 Cu2+ + 0.1493 L-Methionine + 0.1401 UTP + 0.004512 Ca2+ + 0.05523 L-Tryptophan + 0.18 L-Phenylalanine + 0.134 L-Tyrosine + 3.1e-05 Malonyl-CoA + 9.8e-05 Succinyl-CoA + 0.08899 L-Cysteine + 0.000223 Tetrahydrofolate + 0.004512 Cl- + 0.4378 L-Leucine + 0.02481 dATP + 0.03327 Putrescine + 0.0921 L-Histidine + 0.000223 5-10-Methylenetetrahydrofolate + 0.2148 L-Proline + 0.2342 L-Asparagine + 0.003008 Co2+ + 0.4119 L-Valine + 0.2465 L-Threonine + 0.000223 10-Formyltetrahydrofolate + 0.000223 Chorismate + 0.000223 Riboflavin + 0.02561 dGTP + 0.007519 Mg + 0.006744 Spermidine + 0.2823 L-Isoleucine + 0.000223 5-Methyltetrahydrofolate + 0.02561 dCTP + 0.02481 TTP + 0.000223 Siroheme + 5.5e-05 Bactoprenyl diphosphate + 0.006767 Fe2+ + 0.006767 fe3 + 0.001345 two linked disacharide tripeptide murein units (uncrosslinked, middle of chain) + 0.000605 two disacharide linked murein units, tripeptide crosslinked tetrapeptide (A2pm->D-ala) (middle of chain) + 0.005381 two linked disacharide tetrapeptide murein units (uncrosslinked, middle of chain) + 0.005448 two disacharide linked murein units, tetrapeptide corsslinked tetrapeptide (A2pm->D-ala) (middle of chain) + 0.000673 three disacharide linked murein units (tetrapeptide crosslinked tetrapeptide (A2pm->D-ala) & tetrapeptide corsslinked tetrapeptide (A2pm->D-ala)) (middle of chain) → 59.81 ADP + 58.8062 Phosphate + 0.7498 PPi + 59.81 H+ + Biomass in the cytosol. Biomass_Bacteria, no gene assigned.
- H2O + Cystathionine ⇌ NH3 + Pyruvate + Homocysteine in the cytosol. Cystathionine L-homocysteine-lyase (deaminating) (EC 4.4.1.8), no gene assigned.
- TPP + ALCTT ⇌ Pyruvate + 2-Hydroxyethyl-ThPP in the cytosol. 2-Acetolactate pyruvate-lyase (carboxylating) (EC 2.2.1.6), no gene assigned.
- CoA + Pyruvate + Oxidizedferredoxin → CO2 + Acetyl-CoA + H+ + Reducedferredoxin in the cytosol. rxn05938 (EC 1.2.7.1), no gene assigned.
- Acetyl-CoA + Spermidine → CoA + H+ + N8-Acetylspermidine in the cytosol. Spermidine acetyltransferase (N8) (EC 2.3.1.57), no gene assigned.
- 2 Acetyl-CoA + Spermine → 2 CoA + 2 H+ + N1,N12-Diacetylspermine in the cytosol. Spermidine acetyltransferase (spermine) (EC 2.3.1.57), no gene assigned.
- CO2 + H+ + Succinyl-CoA + Reducedferredoxin ⇌ CoA + 2-Oxoglutarate + Oxidizedferredoxin in the cytosol. 2-oxoglutarate synthase (rev) (EC 1.2.7.3), no gene assigned.
- 2-Oxoglutarate + 4-Hydroxy-L-glutamate ⇌ L-Glutamate + 4-Hydroxy-2-oxoglutarate in the cytosol. 4-Hydroxy-L-glutamate:2-oxoglutarate aminotransferase (EC 2.6.1.23, 2.6.1.1), no gene assigned.
- NADPH + CO2 + 2-Oxoglutarate → NADP + 2 H+ + Oxalosuccinate in the cytosol. Oxalosuccinate:NADP+ oxidoreductase (decarboxylating) (EC 1.1.1.42), no gene assigned.
- 2 Oxidizedferredoxin + H2 → 2 H+ + 2 Reducedferredoxin in the cytosol. Reduced ferredoxin:H+ oxidoreductase (EC 1.12.7.2), no gene assigned.
- CoA + 2-Oxobutyrate + Oxidizedferredoxin ⇌ CO2 + H+ + Propionyl-CoA + Reducedferredoxin in the cytosol. 2-oxobutanoate:ferredoxin 2-oxidoreductase (CoA-propionylating) (EC 1.2.7.1, 1.2.7.2), no gene assigned.
- CO2 + H+ + S-2-(Indol-3-yl)acetyl-CoA + Reducedferredoxin → CoA + Indolepyruvate + Oxidizedferredoxin in the cytosol. 3-(indol-3-yl)pyruvate:ferredoxin oxidoreductase (EC 1.2.7.8), no gene assigned.
- CoA + Pyruvate + FMN + H+ → CO2 + Acetyl-CoA + FMNH2 in the cytosol. PDH2 (EC 1.2.7.1), no gene assigned.
- 5-10-Methylenetetrahydrofolate + dUMP + FMNH2 ⇌ FMN + Tetrahydrofolate + dTMP in the cytosol. TMDSf (EC 2.1.1.45), no gene assigned.
- NAD + Tetrahydrofolate → NADH + 3 H+ + Folate in the cytosol. 5,6,7,8-Tetrahydrofolate:NAD+ oxidoreductase (EC 1.5.1.3), no gene assigned.
- NADP + Tetrahydrofolate → NADPH + 3 H+ + Folate in the cytosol. 5,6,7,8-Tetrahydrofolate:NADP+ oxidoreductase (EC 1.5.1.3), no gene assigned.
- Pyruvate + TTP ⇌ Phosphoenolpyruvate + dTDP in the cytosol. rxn90005 (EC 2.7.1.40), no gene assigned.
- Phosphoenolpyruvate + CDP → Pyruvate + CTP in the cytosol. CTP:pyruvate O2-phosphotransferase (EC 2.7.1.40), no gene assigned.
- CTP + 1,2-didodecanoyl-sn-glycerol 3-phosphate ⇌ PPi + CDP-1,2-didodecanoylglycerol in the cytosol. CDP-diacylglycerol synthetase (n-C12:0) (EC 2.7.7.41), no gene assigned.
- Glycerol-3-phosphate + CDP-1,2-didodecanoylglycerol ⇌ CMP + Phosphatidylglycerophosphate didodecanoyl in the cytosol. Phosphatidylglycerol synthase (n-C12:0) (EC 2.7.8.5), no gene assigned.
- H2O + Phosphatidylglycerophosphate didodecanoyl → Phosphate + H+ + Phosphatidylglycerol didodecanoyl in the cytosol. phosphatidylglycerol phosphate phosphatase (n-C14:0) (EC 3.1.3.27), no gene assigned.
- L-Serine + CDP-1,2-didodecanoylglycerol → CMP + H+ + phosphatidylserine didodecanoyl in the cytosol. Phosphatidylserine syntase (n-C12:0) (EC 2.7.8.8), no gene assigned.
- 2 H+ + phosphatidylserine didodecanoyl ⇌ CO2 + phosphatidylethanolamine didodecanoyl in the cytosol. Phosphatidylserine decarboxylase (n-C12:0) (EC 4.1.1.65), no gene assigned.
- CTP + 1,2-ditetradecanoyl-sn-glycerol 3-phosphate ⇌ PPi + CDP-1,2-ditetradecanoylglycerol in the cytosol. CDP-diacylglycerol synthetase (n-C14:0) (EC 2.7.7.41), no gene assigned.
- Glycerol-3-phosphate + CDP-1,2-ditetradecanoylglycerol ⇌ CMP + Phosphatidylglycerophosphate ditetradecanoyl in the cytosol. Phosphatidylglycerol synthase (n-C14:0) (EC 2.7.8.5), no gene assigned.
- H2O + Phosphatidylglycerophosphate ditetradecanoyl → Phosphate + H+ + Phosphatidylglycerol ditetradecanoyl in the cytosol. phosphatidylglycerol phosphate phosphatase (n-C14:0) (EC 3.1.3.27), no gene assigned.
- L-Serine + CDP-1,2-ditetradecanoylglycerol → CMP + H+ + phosphatidylserine ditetradecanoyl in the cytosol. Phosphatidylserine syntase (n-C14:0) (EC 2.7.8.8), no gene assigned.
- 2 H+ + phosphatidylserine ditetradecanoyl ⇌ CO2 + phosphatidylethanolamine ditetradecanoyl in the cytosol. Phosphatidylserine decarboxylase (n-C14:0) (EC 4.1.1.65), no gene assigned.
- CTP + 1,2-ditetradec-7-enoyl-sn-glycerol 3-phosphate ⇌ PPi + CDP-1,2-ditetradec-7-enoylglycerol in the cytosol. CDP-diacylglycerol synthetase (n-C14:1) (EC 2.7.7.41), no gene assigned.
- Glycerol-3-phosphate + CDP-1,2-ditetradec-7-enoylglycerol ⇌ CMP + Phosphatidylglycerophosphate ditetradec-7-enoyl in the cytosol. Phosphatidylglycerol synthase (n-C14:1) (EC 2.7.8.5), no gene assigned.
- H2O + Phosphatidylglycerophosphate ditetradec-7-enoyl → Phosphate + H+ + Phosphatidylglycerol ditetradec-7-enoyl in the cytosol. phosphatidylglycerol phosphate phosphatase (n-C14:1) (EC 3.1.3.27), no gene assigned.
- L-Serine + CDP-1,2-ditetradec-7-enoylglycerol → CMP + H+ + phosphatidylserine ditetradec-7-enoyl in the cytosol. Phosphatidylserine syntase (n-C14:1) (EC 2.7.8.8), no gene assigned.
- 2 H+ + phosphatidylserine ditetradec-7-enoyl ⇌ CO2 + phosphatidylethanolamine ditetradec-7-enoyl in the cytosol. Phosphatidylserine decarboxylase (n-C14:1) (EC 4.1.1.65), no gene assigned.
- CTP + 1,2-dihexadecanoyl-sn-glycerol 3-phosphate ⇌ PPi + CDP-1,2-dihexadecanoylglycerol in the cytosol. CDP-diacylglycerol synthetase (n-C16:0) (EC 2.7.7.41), no gene assigned.
- Glycerol-3-phosphate + CDP-1,2-dihexadecanoylglycerol → CMP + Phosphatidylglycerophosphate dihexadecanoyl in the cytosol. Phosphatidylglycerol synthase (n-C16:0) (EC 2.7.8.5), no gene assigned.
- H2O + Phosphatidylglycerophosphate dihexadecanoyl → Phosphate + H+ + Phosphatidylglycerol dihexadecanoyl in the cytosol. phosphatidylglycerol phosphate phosphatase (n-C16:0) (EC 3.1.3.27), no gene assigned.
- L-Serine + CDP-1,2-dihexadecanoylglycerol → CMP + H+ + phosphatidylserine dihexadecanoyl in the cytosol. Phosphatidylserine syntase (n-C16:0) (EC 2.7.8.8), no gene assigned.
- 2 H+ + phosphatidylserine dihexadecanoyl ⇌ CO2 + phosphatidylethanolamine dihexadecanoyl in the cytosol. Phosphatidylserine decarboxylase (n-C16:0) (EC 4.1.1.65), no gene assigned.
- CTP + 1,2-dihexadec-9-enoyl-sn-glycerol 3-phosphate ⇌ PPi + CDP-1,2-dihexadec-9-enoylglycerol in the cytosol. CDP-diacylglycerol synthetase (n-C16:1) (EC 2.7.7.41), no gene assigned.
- Glycerol-3-phosphate + CDP-1,2-dihexadec-9-enoylglycerol ⇌ CMP + Phosphatidylglycerophosphate dihexadec-9-enoyl in the cytosol. Phosphatidylglycerol synthase (n-C16:1) (EC 2.7.8.5), no gene assigned.
- H2O + Phosphatidylglycerophosphate dihexadec-9-enoyl → Phosphate + H+ + Phosphatidylglycerol dihexadec-9-enoyl in the cytosol. phosphatidylglycerol phosphate phosphatase (n-C16:1) (EC 3.1.3.27), no gene assigned.
- L-Serine + CDP-1,2-dihexadec-9-enoylglycerol → CMP + H+ + phosphatidylserine dihexadec-9-enoyl in the cytosol. Phosphatidylserine syntase (n-C16:1) (EC 2.7.8.8), no gene assigned.
- 2 H+ + phosphatidylserine dihexadec-9-enoyl ⇌ CO2 + phosphatidylethanolamine dihexadec-9enoyl in the cytosol. Phosphatidylserine decarboxylase (n-C16:1) (EC 4.1.1.65), no gene assigned.
- CTP + 1,2-dioctadecanoyl-sn-glycerol 3-phosphate ⇌ PPi + CDP-1,2-dioctadecanoylglycerol in the cytosol. CDP-diacylglycerol synthetase (n-C18:0) (EC 2.7.7.41), no gene assigned.
- Glycerol-3-phosphate + CDP-1,2-dioctadecanoylglycerol ⇌ CMP + Phosphatidylglycerophosphate dioctadecanoyl in the cytosol. Phosphatidylglycerol synthase (n-C18:0) (EC 2.7.8.5), no gene assigned.
- H2O + Phosphatidylglycerophosphate dioctadecanoyl → Phosphate + H+ + Phosphatidylglycerol dioctadecanoyl in the cytosol. phosphatidylglycerol phosphate phosphatase (n-C18:0) (EC 3.1.3.27), no gene assigned.
- L-Serine + CDP-1,2-dioctadecanoylglycerol → CMP + H+ + phosphatidylserine dioctadecanoyl in the cytosol. Phosphatidylserine syntase (n-C18:0) (EC 2.7.8.8), no gene assigned.
- 2 H+ + phosphatidylserine dioctadecanoyl ⇌ CO2 + phosphatidylethanolamine dioctadecanoyl in the cytosol. Phosphatidylserine decarboxylase (n-C18:0) (EC 4.1.1.65), no gene assigned.
- CTP + 1,2-dioctadec-11-enoyl-sn-glycerol 3-phosphate ⇌ PPi + CDP-1,2-dioctadec-11-enoylglycerol in the cytosol. CDP-diacylglycerol synthetase (n-C18:1) (EC 2.7.7.41), no gene assigned.
- Glycerol-3-phosphate + CDP-1,2-dioctadec-11-enoylglycerol ⇌ CMP + Phosphatidylglycerophosphate dioctadec-11-enoyl in the cytosol. Phosphatidylglycerol synthase (n-C18:1) (EC 2.7.8.5), no gene assigned.
- H2O + Phosphatidylglycerophosphate dioctadec-11-enoyl → Phosphate + H+ + Phosphatidylglycerol dioctadec-11-enoyl in the cytosol. phosphatidylglycerol phosphate phosphatase (n-C18:1) (EC 3.1.3.27), no gene assigned.
- L-Serine + CDP-1,2-dioctadec-11-enoylglycerol → CMP + H+ + phosphatidylserine dioctadec-11-enoyl in the cytosol. Phosphatidylserine syntase (n-C18:1) (EC 2.7.8.8), no gene assigned.
- 2 H+ + phosphatidylserine dioctadec-11-enoyl ⇌ CO2 + phosphatidylethanolamine dioctadec-11-enoyl in the cytosol. Phosphatidylserine decarboxylase (n-C18:1) (EC 4.1.1.65), no gene assigned.
- CTP + flavodoxin (reduced) ⇌ H2O + dCTP + flavodoxin (oxidized) in the cytosol. ribonucleoside-triphosphate reductase (CTP) (flavodoxin), no gene assigned.
- NADPH + H+ + flavodoxin (oxidized) ⇌ NADP + flavodoxin (reduced) in the cytosol. flavodoxin reductase (NADPH) (EC 1.18.1.2), no gene assigned.
- ATP + flavodoxin (reduced) ⇌ H2O + dATP + flavodoxin (oxidized) in the cytosol. ribonucleoside-triphosphate reductase (ATP) (flavodoxin), no gene assigned.
- H+ + dATP + 3-Phosphoglycerate ⇌ dADP + 1,3-Bisphospho-D-glycerate in the cytosol. rxn90003 (EC 2.7.2.3), no gene assigned.
- H+ + 3-Phosphoglycerate + dGTP ⇌ 1,3-Bisphospho-D-glycerate + dGDP in the cytosol. rxn90002 (EC 2.7.2.3), no gene assigned.
- CTP + Mevalonic acid → CDP + 5-phosphomevalonate in the cytosol. mevalonate kinase (ctp) (EC 2.7.1.36), no gene assigned.
- CTP + L-Cysteine + 4-phosphopantothenate → Phosphate + H+ + CDP + (R)-4'-Phosphopantothenoyl-L-cysteine in the cytosol. phosphopantothenate-cysteine ligase (EC 6.3.2.5), no gene assigned.
- CTP + 1,2-diisoheptadecanoyl-sn-glycerol 3-phosphate ⇌ PPi + CDP-1,2-diisoheptadecanoylglycerol in the cytosol. isoheptadecanoyl-phosphatidate cytidylyltransferase (EC 2.7.7.41), no gene assigned.
- L-Serine + CDP-1,2-diisoheptadecanoylglycerol → CMP + H+ + Diisoheptadecanoylphosphatidylserine in the cytosol. isoheptadecanoyl-CDPdiacylglycerol-serine O-phosphatidyltransferase (EC 2.7.8.8), no gene assigned.
- Glycerol-3-phosphate + CDP-1,2-diisoheptadecanoylglycerol → CMP + Diisoheptadecanoylphosphatidylglycerophosphate in the cytosol. isoheptadecanoyl-CDPdiacylglycerol:sn-glycerol-3-phosphate 3-phosphatidyltransferase (EC 2.7.8.5), no gene assigned.
- H2O + Diisoheptadecanoylphosphatidylglycerophosphate → Phosphate + H+ + Diisoheptadecanoylphosphatidylglycerol in the cytosol. isoheptadecanoyl-Phosphatidylglycerophosphate phosphohydrolase (EC 3.1.3.27), no gene assigned.
- CTP + 1,2-dianteisoheptadecanoyl-sn-glycerol 3-phosphate ⇌ PPi + CDP-1,2-dianteisoheptadecanoylglycerol in the cytosol. anteisoheptadecanoyl-phosphatidate cytidylyltransferase (EC 2.7.7.41), no gene assigned.
- L-Serine + CDP-1,2-dianteisoheptadecanoylglycerol → CMP + H+ + Dianteisoheptadecanoylphosphatidylserine in the cytosol. anteisoheptadecanoyl-CDPdiacylglycerol-serine O-phosphatidyltransferase (EC 2.7.8.8), no gene assigned.
- Glycerol-3-phosphate + CDP-1,2-dianteisoheptadecanoylglycerol → CMP + Dianteisoheptadecanoylphosphatidylglycerophosphate in the cytosol. anteisoheptadecanoyl-CDPdiacylglycerol:sn-glycerol-3-phosphate 3-phosphatidyltransferase (EC 2.7.8.5), no gene assigned.
- H2O + Dianteisoheptadecanoylphosphatidylglycerophosphate → Phosphate + H+ + Dianteisoheptadecanoylphosphatidylglycerol in the cytosol. anteisoheptadecanoyl-Phosphatidylglycerophosphate phosphohydrolase (EC 3.1.3.27), no gene assigned.
- CTP + 1,2-diisotetradecanoyl-sn-glycerol 3-phosphate ⇌ PPi + CDP-1,2-diisotetradecanoylglycerol in the cytosol. isotetradecanoyl-phosphatidate cytidylyltransferase (EC 2.7.7.41), no gene assigned.
- L-Serine + CDP-1,2-diisotetradecanoylglycerol → CMP + H+ + Diisotetradecanoylphosphatidylserine in the cytosol. isotetradecanoyl-CDPdiacylglycerol-serine O-phosphatidyltransferase (EC 2.7.8.8), no gene assigned.
- Glycerol-3-phosphate + CDP-1,2-diisotetradecanoylglycerol → CMP + Diisotetradecanoylphosphatidylglycerophosphate in the cytosol. isotetradecanoyl-CDPdiacylglycerol:sn-glycerol-3-phosphate 3-phosphatidyltransferase (EC 2.7.8.5), no gene assigned.
- H2O + Diisotetradecanoylphosphatidylglycerophosphate → Phosphate + H+ + Diisotetradecanoylphosphatidylglycerol in the cytosol. isotetradecanoyl-Phosphatidylglycerophosphate phosphohydrolase (EC 3.1.3.27), no gene assigned.
- CTP + 1,2-diisopentadecanoyl-sn-glycerol 3-phosphate ⇌ PPi + CDP-1,2-diisopentadecanoylglycerol in the cytosol. isopentadecanoyl-phosphatidate cytidylyltransferase (EC 2.7.7.41), no gene assigned.
- L-Serine + CDP-1,2-diisopentadecanoylglycerol → CMP + H+ + Diisopentadecanoylphosphatidylserine in the cytosol. isopentadecanoyl-CDPdiacylglycerol-serine O-phosphatidyltransferase (EC 2.7.8.8), no gene assigned.
- Glycerol-3-phosphate + CDP-1,2-diisopentadecanoylglycerol → CMP + Diisopentadecanoylphosphatidylglycerophosphate in the cytosol. isopentadecanoyl-CDPdiacylglycerol:sn-glycerol-3-phosphate 3-phosphatidyltransferase (EC 2.7.8.5), no gene assigned.
- H2O + Diisopentadecanoylphosphatidylglycerophosphate → Phosphate + H+ + Diisopentadecanoylphosphatidylglycerol in the cytosol. isopentadecanoyl-Phosphatidylglycerophosphate phosphohydrolase (EC 3.1.3.27), no gene assigned.
- CTP + 1,2-dianteisopentadecanoyl-sn-glycerol 3-phosphate ⇌ PPi + CDP-1,2-dianteisopentadecanoylglycerol in the cytosol. anteisopentadecanoyl-phosphatidate cytidylyltransferase (EC 2.7.7.41), no gene assigned.
- L-Serine + CDP-1,2-dianteisopentadecanoylglycerol → CMP + H+ + Dianteisopentadecanoylphosphatidylserine in the cytosol. anteisopentadecanoyl-CDPdiacylglycerol-serine O-phosphatidyltransferase (EC 2.7.8.8), no gene assigned.
- Glycerol-3-phosphate + CDP-1,2-dianteisopentadecanoylglycerol → CMP + Dianteisopentadecanoylphosphatidylglycerophosphate in the cytosol. anteisopentadecanoyl-CDPdiacylglycerol:sn-glycerol-3-phosphate 3-phosphatidyltransferase (EC 2.7.8.5), no gene assigned.
- H2O + Dianteisopentadecanoylphosphatidylglycerophosphate → Phosphate + H+ + Dianteisopentadecanoylphosphatidylglycerol in the cytosol. anteisopentadecanoyl-Phosphatidylglycerophosphate phosphohydrolase (EC 3.1.3.27), no gene assigned.
- CTP + 1,2-diisohexadecanoyl-sn-glycerol 3-phosphate ⇌ PPi + CDP-1,2-diisohexadecanoylglycerol in the cytosol. isohexadecanoyl-phosphatidate cytidylyltransferase (EC 2.7.7.41), no gene assigned.
- L-Serine + CDP-1,2-diisohexadecanoylglycerol → CMP + H+ + Diisohexadecanoylphosphatidylserine in the cytosol. isohexadecanoyl-CDPdiacylglycerol-serine O-phosphatidyltransferase (EC 2.7.8.8), no gene assigned.
- Glycerol-3-phosphate + CDP-1,2-diisohexadecanoylglycerol → CMP + Diisohexadecanoylphosphatidylglycerophosphate in the cytosol. isohexadecanoyl-CDPdiacylglycerol:sn-glycerol-3-phosphate 3-phosphatidyltransferase (EC 2.7.8.5), no gene assigned.
- H2O + Diisohexadecanoylphosphatidylglycerophosphate → Phosphate + H+ + Diisohexadecanoylphosphatidylglycerol in the cytosol. isohexadecanoyl-Phosphatidylglycerophosphate phosphohydrolase (EC 3.1.3.27), no gene assigned.
- UDP + Phosphoenolpyruvate → Pyruvate + UTP in the cytosol. UTP:pyruvate O2-phosphotransferase (EC 2.7.1.40), no gene assigned.
- 2-Oxobutyrate + 2-Hydroxyethyl-ThPP → TPP + 2-Aceto-2-hydroxybutanoate in the cytosol. (S)-2-Aceto-2-hydroxybutanoate pyruvate-lyase (carboxylating) (EC 2.2.1.6), no gene assigned.
- TPP + D-Xylulose5-phosphate ⇌ Glyceraldehyde3-phosphate + 2-(1,2-Dihydroxyethyl)-TPP in the cytosol. D-xylulose-5-phosphate:thiamin diphosphate (EC 2.2.1.1, 2.2.1.3), no gene assigned.
- TPP + Sedoheptulose7-phosphate ⇌ ribose-5-phosphate + 2-(1,2-Dihydroxyethyl)-TPP in the cytosol. D-Sedoheptulose-7-phosphate:thiamin diphosphate (EC 2.2.1.1), no gene assigned.
- H2O + S-Ribosylhomocysteine → D-Ribose + Homocysteine in the cytosol. S-(5-deoxy-D-ribos-5-yl)-L-homocysteine homocysteine-lyase (EC 4.4.1.21), no gene assigned.
- H2O + Lactose-6-phosphate → Phosphate + H+ + LACT in the cytosol. Lactose 6-phosphate galactohydrolase (EC 3.2.1.23), no gene assigned.
- H2O + LACT → D-Glucose + Galactose in the cytosol. Lactose galactohydrolase (EC 3.2.1.108, 3.2.1.23), no gene assigned.
- Maltose + Maltohexaose ⇌ D-Glucose + Maltoheptaose in the cytosol. Amylomaltase (maltohexaose) (EC 2.4.1.25), no gene assigned.
- NAD + Dihydrolipoamide ⇌ NADH + H+ + Lipoamide in the cytosol. Dihydrolipoamide:NAD+ oxidoreductase (EC 1.8.1.4), no gene assigned.
- H2O + N-Acetyl-O-acetylneuraminate → Acetate + H+ + Neu5Ac in the cytosol. N-Acyl-O-acetylneuraminate O-acetylesterase (EC 3.1.1.53), no gene assigned.
- ATP + Kanamycin A → ADP + Kanamycin 3'-phosphate in the cytosol. ATP:kanamycin 3'-O-phosphotransferase (EC 2.7.1.95), no gene assigned.
- Phosphate + N-D-Ribosylpyrimidine ⇌ Pyrimidine + Ribose 1-phosphate in the cytosol. Pyrimidine-nucleoside:orthophosphate alpha-D-ribosyltransferase (EC 2.4.2.2), no gene assigned.
- Phosphate + H+ + Nebularine ⇌ Purine + Ribose 1-phosphate in the cytosol. Purine nucleoside:orthophosphate ribosyltransferase (EC 2.4.2.1), no gene assigned.
- H2O + NAD + 2-Propyn-1-al → NADH + 2 H+ + Propynoate in the cytosol. 2-Propyn-1-al:NAD+ oxidoreductase (EC 1.2.1.3), no gene assigned.
- dTDPglucose ⇌ dTDP-galactose in the cytosol. dTDPglucose 4-epimerase (EC 5.1.3.2), no gene assigned.
- H2O + 3'-Ribonucleotide → Phosphate + H+ + Ribonucleoside in the cytosol. 3'-Ribonucleotide phosphohydrolase (EC 3.1.3.6), no gene assigned.
- H2O + 2',3'-Cyclic nucleotide → Nucleoside 3'-phosphate in the cytosol. Nucleoside-2',3'-cyclic-phosphate 3'-nucleotidohydrolase (EC 3.1.4.16), no gene assigned.
- H2O + Galactosylglycerol → Glycerol + Galactose in the cytosol. Galactosylglycerol galactohydrolase (EC 3.2.1.23), no gene assigned.
- NAD + (S,S)-2,3-Butanediol ⇌ NADH + H+ + (S)-Acetoin in the cytosol. (S,S)-Butane-2,3-diol:NAD+ oxidoreductase (EC 1.1.1.76), no gene assigned.
- 2 S-Adenosyl-L-methionine + 2 H+ + Uroporphyrin III ⇌ 2 S-Adenosyl-homocysteine + Sirohydrochlorin in the cytosol. S-Adenosyl-L-methionine:uroporphyrin-III C-methyltransferase (EC 2.1.1.107), no gene assigned.
- 2 S-Adenosyl-L-methionine + Cobalt-precorrin 6B ⇌ CO2 + 2 S-Adenosyl-homocysteine + H+ + Cobalt-precorrin 8 in the cytosol. precorrin-6Y C5,15-methyltransferase (decarboxylating) (EC 2.1.1.132), no gene assigned.
- 2 S-Adenosyl-L-methionine + UroporphyrinogenIII ⇌ 2 S-Adenosyl-homocysteine + 4 H+ + Sirohydrochlorin in the cytosol. uroporphyrinogen methyltransferase (EC 2.1.1.107), no gene assigned.
- Fe2+ + Sirohydrochlorin ⇌ 2 H+ + Siroheme in the cytosol. sirohydrochlorin ferrochelatase, no gene assigned.
- H2O + N-Acetylmuramoyl-Ala ⇌ L-Alanine + N-Acetyl-D-muramoate in the cytosol. N-Acetylmuramoyl-Ala amidohydrolase (EC 3.5.1.28), no gene assigned.
- H2O + N-Acetylmuramoyl-Ala ⇌ L-Alanine + N-Acetylmuramate in the cytosol. N-Acetylmuramoyl-Ala amidohydrolase (EC 3.5.1.28), no gene assigned.
- 3-Phospho-D-erythronate ⇌ H2O + Phosphoenol-4-deoxy-3-tetrulosonate in the cytosol. 3-Phospho-D-erythronate hydro-lyase (EC 4.2.1.11), no gene assigned.
- NADH + H+ + Androstanolone → NAD + Androstan-3alpha,17beta-diol in the cytosol. Androstan-3alpha,17beta-diol:NAD+ oxidoreductase (EC 1.1.1.53), no gene assigned.
- H2O + Glycodeoxycholate ⇌ Glycine + Deoxycholate in the cytosol. Glycodeoxycholate amidohydrolase (EC 3.5.1.24), no gene assigned.
- Glycine + H+ + L-Cysteine + D-Xylulose5-phosphate + O-Acetyl-L-homoserine → 3 H2O + CO2 + NH3 + Pyruvate + Acetate + GABA + 4-Methyl-5--2-phosphoethyl-thiazole in the cytosol. thiazole phosphate synthesis (xylulose 5-phosphate), yeast-specific, no gene assigned.
- Phosphate + Glycine + 2 H+ + trdrd → H2O + NH3 + Acetylphosphate + trdox in the cytosol. acetyl-phosphate ammonia:thioredoxin disulfide (EC 1.21.4.2), no gene assigned.
- H2O + Methanamine + Acetylphosphate + trdox ⇌ Phosphate + 2 H+ + Sarcosine + trdrd in the cytosol. acetyl-phosphate methylamine:thioredoxin disulfide (EC 1.21.4.3), no gene assigned.
- APS + trdrd → AMP + Sulfite + trdox in the cytosol. APSPTi (EC 1.8.4.10), no gene assigned.
- H2S2O3 + O-Acetyl-L-serine + trdrd → Acetate + Sulfite + L-Cysteine + trdox in the cytosol. cysteine synthase (Thiosulfate) (EC 4.2.99.8, 2.5.1.47, 2.5.1.49), no gene assigned.
- trdrd + Ribonucleoside diphosphate → H2O + 2'-Deoxyribonucleoside diphosphate + trdox in the cytosol. 2'-Deoxyribonucleoside diphosphate:oxidized-thioredoxin (EC 1.17.4.1), no gene assigned.
- Ribonucleoside triphosphate + trdrd → H2O + 2'-Deoxyribonucleoside triphosphate + trdox in the cytosol. 2'-Deoxyribonucleoside triphosphate:oxydized-thioredoxin (EC 1.17.4.2), no gene assigned.
- Phosphate + 2 H+ + BET + trdrd → H2O + Acetylphosphate + (CH3)3N + trdox in the cytosol. acetyl-phosphate trimethylamine:thioredoxin disulfide (EC 1.21.4.4), no gene assigned.
- H2O + Taurodeoxycholate ⇌ Taurine + Deoxycholate in the cytosol. Taurodeoxycholate amidohydrolase (EC 3.5.1.24), no gene assigned.
- H2O + NAD + 3alpha,7alpha-Dihydroxy-5beta-cholestan-26-al → NADH + 2 H+ + 3alpha,7alpha-Dihydroxy-5beta-cholestanate in the cytosol. 3alpha,7alpha-Dihydroxy-5beta-cholestan-26-al:NAD+ oxidoreductase (EC 1.2.1.3), no gene assigned.
- H2O + Selenocystathionine ⇌ NH3 + 2-Oxobutyrate + Selenocysteine in the cytosol. Selenocystathionine Lysteine-lyase (deaminating) (EC 4.4.1.1), no gene assigned.
- H2O + GA1 → Galactose + GA2 in the cytosol. Gal-beta1->3GalNAc-beta1->4Gal-beta1->4Glc-beta1->1'Cer (EC 3.2.1.23), no gene assigned.
- H2O + 3-Chloroallyl aldehyde → 3 H+ + cis-3-Chloroacrylic acid in the cytosol. ADPglucose:sn-glycerol-3-phosphate 2-beta-D-glucosyltransferase (EC 1.2.1.3), no gene assigned.
- Phosphate + H+ + Lacto-N-biose ⇌ N-Acetyl-D-glucosamine + D-Galactose 1-phosphate in the cytosol. beta-D-Galactopyranosyl-(13)-N-acetyl-D-hexosamine:phosphate (EC 2.4.1.211), no gene assigned.
- H2O + D-Galactose 1-phosphate → Phosphate + H+ + Galactose in the cytosol. D-galactose 1-phosphatase (EC 3.1.3.10), no gene assigned.
- Isopentenyldiphosphate + all-trans-Hexaprenyl diphosphate → PPi + all-trans-Heptaprenyl diphosphate in the cytosol. trans-hexaprenyltranstransferase (EC 2.5.1.30), no gene assigned.
- Isopentenyldiphosphate + all-trans-Heptaprenyl diphosphate → PPi + Farnesylfarnesylgeraniol in the cytosol. rxn12008 (EC 2.5.1.-), no gene assigned.
- Isopentenyldiphosphate + Farnesylfarnesylgeraniol → PPi + Solanesyl diphosphate in the cytosol. (E)-octaprenyl-diphosphate:isopentenyl-diphosphate (EC 2.5.1.11), no gene assigned.
- Isopentenyldiphosphate + Solanesyl diphosphate → PPi + all trans Decaprenyl diphosphate in the cytosol. (E)-nonaprenyl-diphosphate:isopentenyl-diphosphatenonaprenyltranstransferase (EC 2.5.1.-), no gene assigned.
- Isopentenyldiphosphate + all trans Decaprenyl diphosphate → PPi + Bactoprenyl diphosphate in the cytosol. di-trans,poly-cis-decaprenyl-diphosphate:isopentenyl-diphosphate (EC 2.5.1.31), no gene assigned.
- Undecaprenyl-diphospho-N-acetylmuramoyl--N-acetylglucosamine-L-ala-D-glu-meso-2-6-diaminopimeloyl-D-ala-D-ala + two linked disacharide pentapeptide murein units (uncrosslinked, middle of chain) ⇌ Bactoprenyl diphosphate + three linked disacharide pentapeptide murein units (uncrosslinked, middle of chain) in the cytosol. murein polymerizing transglycosylase 2 (three linked units), no gene assigned.
- three linked disacharide pentapeptide murein units (uncrosslinked, middle of chain) ⇌ 2 D-Alanine + three disacharide linked murein units (pentapeptide crosslinked tetrapeptide (A2pm->D-ala) tetrapeptide corsslinked tetrapeptide (A2pm->D-ala)) (middle of chain) in the cytosol. murein crosslinking transpeptidase 1A:(A2pm->D-ala) (periplasm), no gene assigned.
- H2O + two disacharide linked murein units, pentapeptide crosslinked tetrapeptide (A2pm->D-ala) (middle of chain) ⇌ D-Alanine + two disacharide linked murein units, tetrapeptide corsslinked tetrapeptide (A2pm->D-ala) (middle of chain) in the cytosol. murein D,D-carboxypeptidase (murein5px4p) (periplasm) (EC 3.4.16.4), no gene assigned.
- H2O + three disacharide linked murein units (pentapeptide crosslinked tetrapeptide (A2pm->D-ala) tetrapeptide corsslinked tetrapeptide (A2pm->D-ala)) (middle of chain) ⇌ D-Alanine + three disacharide linked murein units (tetrapeptide crosslinked tetrapeptide (A2pm->D-ala) & tetrapeptide corsslinked tetrapeptide (A2pm->D-ala)) (middle of chain) in the cytosol. murein D,D-carboxypeptidase (murein5px4px4p) (periplasm) (EC 3.4.16.4), no gene assigned.
- H2O + two linked disacharide pentapeptide murein units (uncrosslinked, middle of chain) ⇌ D-Alanine + two linked disacharide pentapeptide and tetrapeptide murein units (uncrosslinked, middle of chain) in the cytosol. murein D,D-carboxypeptidase (murein5p5p) (periplasm) (EC 3.4.16.4), no gene assigned.
- H2O + two linked disacharide pentapeptide and tetrapeptide murein units (uncrosslinked, middle of chain) ⇌ D-Alanine + two linked disacharide tetrapeptide murein units (uncrosslinked, middle of chain) in the cytosol. murein D,D-carboxypeptidase (murein5p4p) (periplasm) (EC 3.4.16.4), no gene assigned.
- H2O + two linked disacharide pentapeptide and tripeptide murein units (uncrosslinked, middle of chain) ⇌ D-Alanine + two linked disacharide tetrapeptide and tripeptide murein units (uncrosslinked, middle of chain) in the cytosol. murein D,D-carboxypeptidase (murein5p3p) (periplasm) (EC 3.4.16.4), no gene assigned.
- H2O + two linked disacharide tetrapeptide murein units (uncrosslinked, middle of chain) ⇌ D-Alanine + two linked disacharide tetrapeptide and tripeptide murein units (uncrosslinked, middle of chain) in the cytosol. murein L,D-carboxypeptidase (murein4p4p) (periplasm) (EC 3.4.17.13), no gene assigned.
- H2O + two linked disacharide tetrapeptide and tripeptide murein units (uncrosslinked, middle of chain) ⇌ D-Alanine + two linked disacharide tripeptide murein units (uncrosslinked, middle of chain) in the cytosol. murein L,D-carboxypeptidase (murein4p3p) (periplasm) (EC 3.4.17.13), no gene assigned.
- 45 ATP + 45 D-Alanine + Prenol-45n teichoic acid → 45 PPi + 45 AMP + Prenol-45n teichoic acid-alanine substituted in the cytosol. D-alanine-poly(phosphoribitol) ligase (EC 6.1.1.13), no gene assigned.
- H2O + two disacharide linked murein units, pentapeptide crosslinked tetrapeptide (A2pm->D-ala) (middle of chain) ⇌ two linked disacharide pentapeptide and tetrapeptide murein units (uncrosslinked, middle of chain) in the cytosol. murein D,D-endopeptidase (murein5px4p) (periplasm), no gene assigned.
- Undecaprenylphosphate + UDP-N-acetylmuramoyl-L-alanyl-D-glutamyl-L-lysyl-D-alanyl-D-alanine ⇌ UMP + N-acetylmuramoyl-L-alanyl-D-glutamyl-L-lysyl-D-alanyl-D-alanine-diphosphoundecaprenol in the cytosol. UDPMurAc(oyl-L-Ala-D-gamma-Glu-L-Lys-D-Ala-D-Ala):undecaprenyl- (EC 2.7.8.13), no gene assigned.